Carnobacterium_maltaromaticum_S42_bc37_testmultiplegenomes (TheMEMOLab/SalmonMicrobialGenomeAtlas_SMGA): Glyoxylate and dicarboxylate metabolism
Organism: Carnobacterium maltaromaticum
3 reactions and 3 genes.

1. Phosphoglycolate Phosphatase, EC 3.1.3.18
   2-phosphonatoglycolate(3-) + H2O => glycolate + phosphate  (cytosol)
   Genes: Carnobacterium_maltaromaticum_S42_bc37__testmultiplegenomes.RAST.CDS.367

2. tartronate semialdehyde reductase irreversible
   2-Hydroxy-3-oxopropanoate + H+ + NADH => D-glycerate + NAD+  (cytosol)
   Genes: Carnobacterium_maltaromaticum_S42_bc37__testmultiplegenomes.RAST.CDS.2698 or Carnobacterium_maltaromaticum_S42_bc37__testmultiplegenomes.RAST.CDS.2699

3. tartronate semialdehyde reductase, NADP
   2-Hydroxy-3-oxopropanoate + H+ + NADPH <=> D-glycerate + NADP+  (cytosol)
   Genes: Carnobacterium_maltaromaticum_S42_bc37__testmultiplegenomes.RAST.CDS.2699 or Carnobacterium_maltaromaticum_S42_bc37__testmultiplegenomes.RAST.CDS.2698

Genes: Carnobacterium_maltaromaticum_S42_bc37__testmultiplegenomes.RAST.CDS.367, Carnobacterium_maltaromaticum_S42_bc37__testmultiplegenomes.RAST.CDS.2698, Carnobacterium_maltaromaticum_S42_bc37__testmultiplegenomes.RAST.CDS.2699